380_genome (pavan-kumar-s/community_modelling): fatty acid salvage
Organism: an organism or community that the file does not name
39 reactions and 5 genes.

1. Succinyl-CoA:acetyl-CoA C-acyltransferase (rxn00598_c0), EC 2.3.1.9, 2.3.1.16
   CoA + 3-Oxoadipyl-CoA → Acetyl-CoA + Succinyl-CoA  (cytosol)
   Genes: NODE_1_46830_45661 or NODE_2_481451_482608 or NODE_2_312418_313575

2. acetyl-CoA:propanoyl-CoA 2-C-acetyltransferase (rxn00676_c0), EC 2.3.1.9, 2.3.1.16
   Acetyl-CoA + Propionyl-CoA ⇌ CoA + 2-Methylacetoacetyl-CoA  (cytosol)
   Genes: NODE_1_46830_45661 or NODE_2_481451_482608 or NODE_2_312418_313575

3. butanoyl-CoA:acetyl-CoA C-butanoyltransferase (rxn00874_c0), EC 2.3.1.9, 2.3.1.16
   Acetyl-CoA + Butyryl-CoA ⇌ CoA + 3-Oxohexanoyl-CoA  (cytosol)
   Genes: NODE_1_46830_45661 or NODE_2_481451_482608 or NODE_2_312418_313575

4. (S)-Hydroxyhexanoyl-CoA:NAD+ oxidoreductase (rxn03249_c0), EC 1.1.1.35
   NAD + (S)-Hydroxyhexanoyl-CoA ⇌ H+ + NADH + 3-Oxohexanoyl-CoA  (cytosol)
   Genes: NODE_1_44834_44001 or NODE_2_480521_481351

5. Octanoyl-CoA:acetyl-CoA C-acyltransferase (rxn02680_c0), EC 2.3.1.9, 2.3.1.16
   Acetyl-CoA + Octanoyl-CoA ⇌ CoA + 3-Oxodecanoyl-CoA  (cytosol)
   Genes: NODE_1_46830_45661 or NODE_2_481451_482608 or NODE_2_312418_313575

6. (S)-Hydroxydecanoyl-CoA:NAD+ oxidoreductase (rxn03244_c0), EC 1.1.1.35
   NAD + (S)-Hydroxydecanoyl-CoA ⇌ H+ + NADH + 3-Oxodecanoyl-CoA  (cytosol)
   Genes: NODE_1_44834_44001 or NODE_2_480521_481351

7. myristoyl-CoA:acetylCoA C-myristoyltransferase (rxn02804_c0), EC 2.3.1.9, 2.3.1.16
   Acetyl-CoA + Myristoyl-CoA ⇌ CoA + 3-Oxopalmitoyl-CoA  (cytosol)
   Genes: NODE_1_46830_45661 or NODE_2_481451_482608 or NODE_2_312418_313575

8. (S)-3-Hydroxyhexadecanoyl-CoA:NAD+ oxidoreductase (rxn03239_c0), EC 1.1.1.35
   NAD + (S)-3-Hydroxyhexadecanoyl-CoA ⇌ H+ + NADH + 3-Oxopalmitoyl-CoA  (cytosol)
   Genes: NODE_1_44834_44001 or NODE_2_480521_481351

9. Decanoyl-CoA:acetyl-CoA C-acyltransferase (rxn03243_c0), EC 2.3.1.9, 2.3.1.16
   Acetyl-CoA + Decanoyl-CoA ⇌ CoA + 3-Oxododecanoyl-CoA  (cytosol)
   Genes: NODE_1_46830_45661 or NODE_2_481451_482608 or NODE_2_312418_313575

10. (S)-3-Hydroxydodecanoyl-CoA:NAD+ oxidoreductase (rxn03242_c0), EC 1.1.1.35
   NAD + (S)-3-Hydroxydodecanoyl-CoA ⇌ H+ + NADH + 3-Oxododecanoyl-CoA  (cytosol)
   Genes: NODE_1_44834_44001 or NODE_2_480521_481351

11. Hexanoyl-CoA:acetyl-CoA C-acyltransferase (rxn03248_c0), EC 2.3.1.9, 2.3.1.16
   Acetyl-CoA + Hexanoyl-CoA ⇌ CoA + 3-Oxooctanoyl-CoA  (cytosol)
   Genes: NODE_1_46830_45661 or NODE_2_481451_482608 or NODE_2_312418_313575

12. (S)-Hydroxyoctanoyl-CoA:NAD+ oxidoreductase (rxn03246_c0), EC 1.1.1.35
   NAD + (S)-Hydroxyoctanoyl-CoA ⇌ H+ + NADH + 3-Oxooctanoyl-CoA  (cytosol)
   Genes: NODE_1_44834_44001 or NODE_2_480521_481351

13. rxn03796 (rxn03796_c0), EC 2.3.1.9, 2.3.1.16
   CoA + Benzoyl acetyl-CoA ⇌ H+ + Acetyl-CoA + Benzoyl-CoA  (cytosol)
   Genes: NODE_1_46830_45661 or NODE_2_481451_482608 or NODE_2_312418_313575

14. Acyl-CoA:acetyl-CoA C-acyltransferase (rxn05831_c0), EC 2.3.1.9, 2.3.1.16
   Acetyl-CoA + Acyl-CoA ⇌ CoA + 3-Oxoacyl-CoA  (cytosol)
   Genes: NODE_1_46830_45661 or NODE_2_481451_482608 or NODE_2_312418_313575

15. (3S)-3-Hydroxyacyl-CoA:NAD+ oxidoreductase (rxn06037_c0), EC 1.1.1.35
   NAD + (S)-3-Hydroxyacyl-CoA ⇌ H+ + NADH + 3-Oxoacyl-CoA  (cytosol)
   Genes: NODE_1_44834_44001 or NODE_2_480521_481351

16. Lauroyl-CoA:acetyl-CoA C-acyltransferase (rxn06510_c0), EC 2.3.1.9, 2.3.1.16
   Acetyl-CoA + Lauroyl-CoA ⇌ CoA + 3-Oxotetradecanoyl-CoA  (cytosol)
   Genes: NODE_1_46830_45661 or NODE_2_481451_482608 or NODE_2_312418_313575

17. (S)-3-Hydroxytetradecanoyl-CoA:NAD+ oxidoreductase (rxn06777_c0), EC 1.1.1.35
   H+ + NADH + 3-Oxotetradecanoyl-CoA → NAD + (S)-3-Hydroxytetradecanoyl-CoA  (cytosol)
   Genes: NODE_1_44834_44001 or NODE_2_480521_481351

18. rxn07681 (rxn07681_c0), EC 2.3.1.9, 2.3.1.16
   Acetyl-CoA + OPC6-CoA ⇌ CoA + 3-Oxo-OPC8-CoA  (cytosol)
   Genes: NODE_1_46830_45661 or NODE_2_481451_482608 or NODE_2_312418_313575

19. rxn07680 (rxn07680_c0), EC 1.1.1.35
   NAD + 3-Hydroxy-OPC8-CoA ⇌ H+ + NADH + 3-Oxo-OPC8-CoA  (cytosol)
   Genes: NODE_1_44834_44001 or NODE_2_480521_481351

20. rxn07685 (rxn07685_c0), EC 2.3.1.9, 2.3.1.16
   Acetyl-CoA + OPC4-CoA ⇌ CoA + 3-Oxo-OPC6-CoA  (cytosol)
   Genes: NODE_1_46830_45661 or NODE_2_481451_482608 or NODE_2_312418_313575

21. rxn07684 (rxn07684_c0), EC 1.1.1.35
   NAD + 3-Hydroxy-OPC6-CoA ⇌ H+ + NADH + 3-Oxo-OPC6-CoA  (cytosol)
   Genes: NODE_1_44834_44001 or NODE_2_480521_481351

22. rxn07689 (rxn07689_c0), EC 2.3.1.9, 2.3.1.16
   Acetyl-CoA + (+)-7-Isojasmonic acid CoA ⇌ CoA + 3-Oxo-OPC4-CoA  (cytosol)
   Genes: NODE_1_46830_45661 or NODE_2_481451_482608 or NODE_2_312418_313575

23. rxn07688 (rxn07688_c0), EC 1.1.1.35
   NAD + 3-Hydroxy-OPC4-CoA ⇌ H+ + NADH + 3-Oxo-OPC4-CoA  (cytosol)
   Genes: NODE_1_44834_44001 or NODE_2_480521_481351

24. rxn07727 (rxn07727_c0), EC 2.3.1.9, 2.3.1.16
   Acetyl-CoA + (4Z,7Z,10Z,13Z,16Z,19Z)-Docosahexaenoyl-CoA ⇌ CoA + (6Z,9Z,12Z,15Z,18Z,21Z)-3-Oxotetracosahexa-6,9,12,15,18,21-enoyl-CoA  (cytosol)
   Genes: NODE_1_46830_45661 or NODE_2_481451_482608 or NODE_2_312418_313575

25. rxn07743 (rxn07743_c0), EC 2.3.1.9, 2.3.1.16
   Acetyl-CoA + (4Z,7Z,10Z,13Z,16Z)-Docosapentaenoyl-CoA ⇌ CoA + (6Z,9Z,12Z,15Z,18Z)-3-Oxotetracosapenta-6,9,12,15,18-enoyl-CoA  (cytosol)
   Genes: NODE_1_46830_45661 or NODE_2_481451_482608 or NODE_2_312418_313575

26. 7-methyl-3-oxo-6-octenoyl-CoA:acetyl-CoA C-acyltransferase (rxn07880_c0), EC 2.3.1.9, 2.3.1.16
   CoA + 7-Methyl-3-oxo-6-octenoyl-CoA ⇌ Acetyl-CoA + 5-Methylhex-4-enoyl-CoA  (cytosol)
   Genes: NODE_1_46830_45661 or NODE_2_481451_482608 or NODE_2_312418_313575

27. 3-methylcrotonyl-CoA:acetyl-CoA C-acyltransferase (rxn07884_c0), EC 2.3.1.9, 2.3.1.16
   CoA + 5-Methyl-3-oxo-4-hexenoyl-CoA ⇌ H+ + Acetyl-CoA + Dimethylacryloyl-CoA  (cytosol)
   Genes: NODE_1_46830_45661 or NODE_2_481451_482608 or NODE_2_312418_313575

28. (S)-3-Hydroxybutanoyl-CoA:NAD+ oxidoreductase (rxn01451_c0), EC 1.1.1.35
   NAD + (S)-3-Hydroxybutyryl-CoA ⇌ H+ + NADH + Acetoacetyl-CoA  (cytosol)
   Genes: NODE_1_44834_44001 or NODE_2_480521_481351

29. 3-Hydroxypropionyl-CoA hydro-lyase (rxn02181_c0), EC 4.2.1.116
   3-Hydroxypropanoyl-CoA ⇌ H2O + Acrylyl-CoA  (cytosol)

30. 3alpha,7alpha,24-trihydroxy-5beta-cholestanoyl-CoA:NAD+ oxidoreductase (rxn03287_c0), EC 1.1.1.35
   NAD + 3alpha,7alpha,24-Trihydroxy-5beta-cholestanoyl-CoA ⇌ H+ + NADH + 3alpha,7alpha-Dihydroxy-5beta-24-oxocholestanoyl-CoA  (cytosol)
   Genes: NODE_1_44834_44001 or NODE_2_480521_481351

31. acetyl-CoA C-acyltransferase, putative / 3-ketoacyl-CoA thiolase, putative (rxn03288_c0), EC 2.3.1.9, 2.3.1.16
   CoA + 3alpha,7alpha-Dihydroxy-5beta-24-oxocholestanoyl-CoA → Propionyl-CoA + Chenodeoxyglycocholoyl-CoA  (cytosol)
   Genes: NODE_1_46830_45661 or NODE_2_481451_482608 or NODE_2_312418_313575

32. 3alpha,7alpha,12alpha,24-tetrahydroxy-5beta-cholestanoyl-CoA:NAD+ oxidoreductase (rxn03289_c0), EC 1.1.1.35
   NAD + 3alpha,7alpha,12alpha,24-Tetrahydroxy-5beta-cholestanoyl-CoA ⇌ H+ + NADH + 3alpha,7alpha,12alpha-Trihydroxy-5beta-24-oxocholestanoyl-CoA  (cytosol)
   Genes: NODE_1_44834_44001 or NODE_2_480521_481351

33. 3alpha,7alpha,12alpha,24-tetrahydroxy-5beta-cholestanoyl-CoA:NAD+ oxidoreductase (rxn15495_c0), EC 1.1.1.35
   NAD + (24R,25R)-3alpha,7alpha,12alpha,24-Tetrahydroxy-5beta-cholestan-26- oyl-CoA ⇌ H+ + NADH + 3alpha,7alpha,12alpha-Trihydroxy-5beta-24-oxocholestanoyl-CoA  (cytosol)
   Genes: NODE_1_44834_44001 or NODE_2_480521_481351

34. (3S)-3-Hydroxyacyl-CoA:NAD+ oxidoreductase (rxn03860_c0), EC 1.1.1.35
   NAD + (Hydroxymethylphenyl)succinyl-CoA ⇌ H+ + NADH + Benzoylsuccinyl-CoA  (cytosol)
   Genes: NODE_1_44834_44001 or NODE_2_480521_481351

35. (S)-3-hydroxyacyl-CoA:NAD+ oxidoreductase (rxn04750_c0), EC 1.1.1.35
   H+ + NADH + 3-Oxoadipyl-CoA → NAD + (3S)-3-Hydroxyadipyl-CoA  (cytosol)
   Genes: NODE_1_44834_44001 or NODE_2_480521_481351

36. 3-hydroxy-5-methylhex-4-enoyl-CoA:NAD+ oxidoreductase (rxn07883_c0), EC 1.1.1.35
   NAD + 3-Hydroxy-5-methylhex-4-enoyl-CoA ⇌ H+ + NADH + 5-Methyl-3-oxo-4-hexenoyl-CoA  (cytosol)
   Genes: NODE_1_44834_44001 or NODE_2_480521_481351

37. 3-hydroxyacyl-CoA dehydrogenase (3-oxooctadecanoyl-CoA) (rxn08700_c0), EC 1.1.1.35
   NAD + (S)-3-Hydroxyoctadecanoyl-CoA → H+ + NADH + 3-Oxostearoyl-CoA  (cytosol)
   Genes: NODE_1_44834_44001 or NODE_2_480521_481351

38. 3-ketoacyl-CoA thiolase (rxn08767_c0), EC 2.3.1.9, 2.3.1.16
   CoA + 3-Oxostearoyl-CoA → H+ + Acetyl-CoA + Palmitoyl-CoA  (cytosol)
   Genes: NODE_1_46830_45661 or NODE_2_481451_482608 or NODE_2_312418_313575

39. 3-Hydroxy-2-methylpropanoate:NAD+ oxidoreductase (rxn15510_c0), EC 1.1.1.35
   NAD + (2R)-3-hydroxy-2-methylpropanoate ⇌ H+ + NADH + (2S)-2-methyl-3-oxopropanoate  (cytosol)
   Genes: NODE_1_44834_44001 or NODE_2_480521_481351

Genes: NODE_1_46830_45661, NODE_2_481451_482608, NODE_2_312418_313575, NODE_1_44834_44001, NODE_2_480521_481351